De Novo Triacylglycerol Biosynthesis TG(i-24:0/15:0/i-12:0) (SMP0108046, PW109087)

Organism: Rattus norvegicus
Category: Metabolic

Summary
A triglyceride (TG, triacylglycerol, TAG, or triacylglyceride) is an ester derived from glycerol and three fatty acids. Triglycerides are the main constituents of body fat in humans and other animals, as well as vegetable fat. They are also present in the blood to enable the bidirectional transference of adipose fat and blood glucose from the liver, and are a major component of human skin oils (Wikipedia). De novo biosynthesis of triglycerides is also known as the phosphatidic acid pathway, and it is mainly associated with the liver and adipose tissue. All membrane-localized enzymes are coloured dark green in the image. First, dihydroxyacetone phosphate (or glycerone phosphate) from glycolysis is used by the cytosolic enzyme glycerol-3-phosphate dehydrogenase [NAD(+)] to synthesize sn-glycerol 3-phosphate. Second, the mitochondrial outer membrane enzyme glycerol-3-phosphate acyltransferase esterifies an acyl-group to the sn-1 position of sn-glycerol 3-phosphate to form 1-acyl-sn-glycerol 3-phosphate (lysophosphatidic acid or LPA). The next three steps are localized to the endoplasmic reticulum membrane. The enzyme 1-acyl-sn-glycerol-3-phosphate acyltransferase converts LPA into phosphatidic acid (1,2-diacyl-sn-glycerol 3-phosphate) by esterifying an acyl-group to the sn-2 position of the glycerol backbone. Next, magnesium-dependent phosphatidate phosphatase catalyzes the conversion of phosphatidic acid into diacylglycerol. Last, the enzyme diacylglycerol O-acyltransferase synthesizes triacylglycerol from diacylglycerol and a fatty acyl-CoA.

Proteins
Glycerol-3-phosphate dehydrogenase [NAD(+)] (Gpd1l, D3ZAP9); Glycerol-3-phosphate acyltransferase 2, mitochondrial (Gpat2, D3ZI76); 1-acylglycerol-3-phosphate O-acyltransferase 1; Lipin 2; Diacylglycerol O-acyltransferase 1 (Dgat1, Q9ERM3)

Metabolites
Coenzyme A; DG(i-24:0/15:0/0:0); Dihydroxyacetone phosphate; Glycerol 3-phosphate; Hydrogen Ion; Isododecanoyl-CoA; Isotetracosanoyl-CoA; LPA(i-24:0/0:0); NAD; NADH; PA(i-24:0/15:0); Pentadecanoyl-CoA; Phosphate; TG(i-24:0/15:0/i-12:0); Water

Steps
1. NADH + Dihydroxyacetone phosphate + Hydrogen Ion => NAD + Glycerol 3-phosphate; enzyme: Glycerol-3-phosphate dehydrogenase [NAD(+)], cytoplasmic (Gpd1l)
2. Isotetracosanoyl-CoA + Glycerol 3-phosphate => Coenzyme A + LPA(i-24:0/0:0); enzyme: Glycerol-3-phosphate acyltransferase 2, mitochondrial (Gpat2)
3. Transport: LPA(i-24:0/0:0) [Mitochondrial Outer Membrane] => LPA(i-24:0/0:0) [Endoplasmic Reticulum Membrane]
4. Pentadecanoyl-CoA + LPA(i-24:0/0:0) => Coenzyme A + PA(i-24:0/15:0); enzyme: 1-acylglycerol-3-phosphate O-acyltransferase 1
5. Water + PA(i-24:0/15:0) => DG(i-24:0/15:0/0:0) + Phosphate; enzyme: Lipin 2
6. Isododecanoyl-CoA + DG(i-24:0/15:0/0:0) => Coenzyme A + TG(i-24:0/15:0/i-12:0); enzyme: Diacylglycerol O-acyltransferase (Dgat1)

Linked pathways
Glycolysis via Dihydroxyacetone phosphate